Cardiolipin Biosynthesis CL(a-13:0/i-22:0/i-19:0/i-22:0) (SMP0048726, PW049634)

Organism: Homo sapiens
Category: Disease

Description
Cardiolipin (CL) is an important component of the inner mitochondrial membrane where it constitutes about 20% of the total lipid composition. It is essential for the optimal function of numerous enzymes that are involved in mitochondrial energy metabolism. (Wikipedia) Cardiolipin biosynthesis occurs mainly in the mitochondria, but there also exists an alternative synthesis route for CDP-diacylglycerol that takes place in the endoplasmic reticulum. This second route may supplement this pathway. All membrane-localized enzymes are coloured dark green in the image. First, dihydroxyacetone phosphate (or glycerone phosphate) from glycolysis is used by the cytosolic enzyme glycerol-3-phosphate dehydrogenase [NAD(+)] to synthesize sn-glycerol 3-phosphate. Second, the mitochondrial outer membrane enzyme glycerol-3-phosphate acyltransferase esterifies an acyl-group to the sn-1 position of sn-glycerol 3-phosphate to form 1-acyl-sn-glycerol 3-phosphate (lysophosphatidic acid or LPA). Third, the enzyme 1-acyl-sn-glycerol-3-phosphate acyltransferase converts LPA into phosphatidic acid (PA or 1,2-diacyl-sn-glycerol 3-phosphate) by esterifying an acyl-group to the sn-2 position of the glycerol backbone. PA is then transferred to the inner mitochondrial membrane to continue cardiolipin synthesis. Fourth, magnesium-dependent phosphatidate cytidylyltransferase catalyzes the conversion of PA into CDP-diacylglycerol. Fifth, CDP-diacylglycerol--glycerol-3-phosphate 3-phosphatidyltransferase synthesizes phosphatidylglycerophosphate (PGP). Sixth, phosphatidylglycerophosphatase and protein-tyrosine phosphatase dephosphorylates PGP to form phosphatidylglycerol (PG). Last, cardiolipin synthase catalyzes the synthesis of cardiolipin by transferring a phosphatidyl group from a second CDP-diacylglycerol to PG. It requires a divalent metal cation cofactor. Newly synthesized cardiolipins undergo remodeling, a process carried out by the enzyme tafazzin. A mutated tafazzin gene disrupts this post-synthetic remodeling and causes Barth syndrome (BTHS), an X-linked human disease (PMID: 16973164). BTHS patients seem to lack acyl specificity and consequently, many potential cardiolipin species can exist (PMID: 16226238).

Proteins
Phosphatidate cytidylyltransferase 2 (CDS2, O95674); Cardiolipin synthase (CRLS1, Q9UJA2); CDP-diacylglycerol--glycerol-3-phosphate 3-phosphatidyltransferase, mitochondrial (PGS1, Q32NB8); Glycerol-3-phosphate acyltransferase 1, mitochondrial (GPAM, Q9HCL2); Glycerol-3-phosphate dehydrogenase [NAD(+)], cytoplasmic (GPD1, P21695); Phosphatidylglycerophosphatase and protein-tyrosine phosphatase 1 (PTPMT1, Q8WUK0); 1-acyl-sn-glycerol-3-phosphate acyltransferase epsilon (AGPAT5, Q9NUQ2)

Metabolites
Anteisotridecanoyl-CoA; CDP-DG(a-13:0/i-22:0); CDP-DG(i-19:0/i-22:0); CL(a-13:0/i-22:0/i-19:0/i-22:0); Coenzyme A; Cytidine monophosphate; Cytidine triphosphate; Dihydroxyacetone phosphate; Glycerol 3-phosphate; Hydrogen Ion; Isodocosanoyl-CoA; LPA(a-13:0/0:0); NAD; NADH; PA(a-13:0/i-22:0); PG(a-13:0/i-22:0); PGP(a-13:0/i-22:0); Phosphate; Pyrophosphate; Water

Reactions
1. NADH + Dihydroxyacetone phosphate + Hydrogen Ion => NAD + Glycerol 3-phosphate; catalyst: Glycerol-3-phosphate dehydrogenase [NAD(+)], cytoplasmic (GPD1)
2. Anteisotridecanoyl-CoA + Glycerol 3-phosphate => Coenzyme A + LPA(a-13:0/0:0); catalyst: Glycerol-3-phosphate acyltransferase 1, mitochondrial (GPAM)
3. LPA(a-13:0/0:0) + Isodocosanoyl-CoA => Coenzyme A + PA(a-13:0/i-22:0); catalyst: 1-acyl-sn-glycerol-3-phosphate acyltransferase epsilon (AGPAT5)
4. Cytidine triphosphate + PA(a-13:0/i-22:0) => CDP-DG(a-13:0/i-22:0) + Pyrophosphate; catalyst: Phosphatidate cytidylyltransferase 2 (CDS2); EC 2.7.7.41
5. CDP-DG(a-13:0/i-22:0) + Glycerol 3-phosphate => PGP(a-13:0/i-22:0) + Cytidine monophosphate; catalyst: CDP-diacylglycerol--glycerol-3-phosphate 3-phosphatidyltransferase, mitochondrial (PGS1); EC 2.7.8.5
6. PGP(a-13:0/i-22:0) + Water => PG(a-13:0/i-22:0) + Phosphate; catalyst: Phosphatidylglycerophosphatase and protein-tyrosine phosphatase 1 (PTPMT1)
7. PG(a-13:0/i-22:0) + CDP-DG(i-19:0/i-22:0) => Cytidine monophosphate + CL(a-13:0/i-22:0/i-19:0/i-22:0); catalyst: Cardiolipin synthase (CRLS1)

Linked pathways
Glycolysis via Dihydroxyacetone phosphate

References
PMID 16678169, PMID 21173190, PMID 22409430, PMID 18238778, PMID 16460752, PMID 24549054, PMID 7772607, PMID 14702039, PMID 17974005